One subsystem of Arabidopsis_Metabolism (HAHerrmann/CBM_Matlab), a genome-scale metabolic model of Arabidopsis thaliana: 3 reactions and 10 genes.

1. Suc synthase, EC 2.4.1.13
   Uridine diphosphate + Sucrose <-> UDP-Glucose + Fructose  (cytosol)
   Genes: 4*(SUS1 [AT5G20830] or SUS2 [AT5G49190] or SUS4 [AT3G43190])

2. Fructokinase, EC 2.7.1.4
   Fructose + Adenosine triphosphate -> Fructose 6-phosphate + Adenosine diphosphate + H+, proton  (cytosol)
   Genes: FLN1 [AT3G54090] or HXK2 [AT2G19860] or AT2G31390 or AT3G59480

3. Fructofuranosidase, EC 3.2.1.26
   H2O, water + Sucrose -> Glucose + Fructose  (cytosol)
   Genes: CINV1 [AT1G35580] or CINV2 [AT4G09510]

Subsystem: sucrose degradation